tarmod3 (hongzhonglu/AlphaGEM): Transport [erm, n]
Organism: Saccharomyces cerevisiae S288C
8 reactions.

reaction | equation | compartment | EC | gene rule | PMID
1-phosphatidyl-1D-myo-inositol (1-16:0, 2-16:1) transport, ER membrane-nucleus | 1-phosphatidyl-1D-myo-inositol (1-16:0, 2-16:1) [erm] <-> 1-phosphatidyl-1D-myo-inositol (1-16:0, 2-16:1) [nucleus] | several | - | - | -
1-phosphatidyl-1D-myo-inositol (1-16:1, 2-16:1) transport, ER membrane-nucleus | 1-phosphatidyl-1D-myo-inositol (1-16:1, 2-16:1) [erm] <-> 1-phosphatidyl-1D-myo-inositol (1-16:1, 2-16:1) [nucleus] | several | - | - | -
1-phosphatidyl-1D-myo-inositol (1-18:0, 2-16:1) transport, ER membrane-nucleus | 1-phosphatidyl-1D-myo-inositol (1-18:0, 2-16:1) [erm] <-> 1-phosphatidyl-1D-myo-inositol (1-18:0, 2-16:1) [nucleus] | several | - | - | -
1-phosphatidyl-1D-myo-inositol (1-18:1, 2-16:1) transport, ER membrane-nucleus | 1-phosphatidyl-1D-myo-inositol (1-18:1, 2-16:1) [erm] <-> 1-phosphatidyl-1D-myo-inositol (1-18:1, 2-16:1) [nucleus] | several | - | - | -
1-phosphatidyl-1D-myo-inositol (1-16:0, 2-18:1) transport, ER membrane-nucleus | 1-phosphatidyl-1D-myo-inositol (1-16:0, 2-18:1) [erm] <-> 1-phosphatidyl-1D-myo-inositol (1-16:0, 2-18:1) [nucleus] | several | - | - | -
1-phosphatidyl-1D-myo-inositol (1-16:1, 2-18:1) transport, ER membrane-nucleus | 1-phosphatidyl-1D-myo-inositol (1-16:1, 2-18:1) [erm] <-> 1-phosphatidyl-1D-myo-inositol (1-16:1, 2-18:1) [nucleus] | several | - | - | -
1-phosphatidyl-1D-myo-inositol (1-18:0, 2-18:1) transport, ER membrane-nucleus | 1-phosphatidyl-1D-myo-inositol (1-18:0, 2-18:1) [erm] <-> 1-phosphatidyl-1D-myo-inositol (1-18:0, 2-18:1) [nucleus] | several | - | - | -
1-phosphatidyl-1D-myo-inositol (1-18:1, 2-18:1) transport, ER membrane-nucleus | 1-phosphatidyl-1D-myo-inositol (1-18:1, 2-18:1) [erm] <-> 1-phosphatidyl-1D-myo-inositol (1-18:1, 2-18:1) [nucleus] | several | - | - | -